# Metabolic pathways - Enterobacter mori (part 2 of 10)
KEGG pathway emor01100
Organism: Enterobacter mori (Prokaryotes > Bacteria > Enterobacteria > Enterobacter)
The steps and any description are KEGG's general ones. This genome's genes are matched to them by orthology.

## De novo purine biosynthesis, PRPP + glutamine => IMP (module M00048, complete in this genome)
Step 8: 1-(5-Phospho-D-ribosyl)-5-amino-4-imidazolecarboxylate <=> 1-(5'-Phosphoribosyl)-5-amino-4-(N-succinocarboxamide)-imidazole. ATP + 1-(5-Phospho-D-ribosyl)-5-amino-4-imidazolecarboxylate + L-Aspartate <=> ADP + Orthophosphate + 1-(5'-Phosphoribosyl)-5-amino-4-(N-succinocarboxamide)-imidazole (R04591, EC 6.3.2.6). Catalysed by phosphoribosylaminoimidazole-succinocarboxamide synthase: L6Y89_15770.
Step 9: 1-(5'-Phosphoribosyl)-5-amino-4-(N-succinocarboxamide)-imidazole <=> 1-(5'-Phosphoribosyl)-5-amino-4-imidazolecarboxamide. 1-(5'-Phosphoribosyl)-5-amino-4-(N-succinocarboxamide)-imidazole <=> Fumarate + 1-(5'-Phosphoribosyl)-5-amino-4-imidazolecarboxamide (R04559, EC 4.3.2.2). Catalysed by adenylosuccinate lyase: purB (L6Y89_08460).
Step 10: 1-(5'-Phosphoribosyl)-5-amino-4-imidazolecarboxamide <=> 1-(5'-Phosphoribosyl)-5-formamido-4-imidazolecarboxamide. 10-Formyltetrahydrofolate + 1-(5'-Phosphoribosyl)-5-amino-4-imidazolecarboxamide <=> Tetrahydrofolate + 1-(5'-Phosphoribosyl)-5-formamido-4-imidazolecarboxamide (R04560, EC 2.1.2.3). Catalysed by phosphoribosylaminoimidazolecarboxamide formyltransferase / IMP cyclohydrolase: purH (L6Y89_01180).
Step 11: 1-(5'-Phosphoribosyl)-5-formamido-4-imidazolecarboxamide <=> IMP. IMP + H2O <=> 1-(5'-Phosphoribosyl)-5-formamido-4-imidazolecarboxamide (R01127, EC 3.5.4.10). Catalysed by phosphoribosylaminoimidazolecarboxamide formyltransferase / IMP cyclohydrolase: purH.

## Pentose phosphate pathway (Pentose phosphate cycle) (module M00004, complete in this genome)
Step 1: beta-D-Glucose 6-phosphate <=> D-Glucono-1,5-lactone 6-phosphate. beta-D-Glucose 6-phosphate + NADP+ <=> D-Glucono-1,5-lactone 6-phosphate + NADPH + H+ (R02736, EC 1.1.1.363, 1.1.1.49). Catalysed by glucose-6-phosphate 1-dehydrogenase: zwf (L6Y89_13000). Alternatively: beta-D-Glucose 6-phosphate + NAD+ <=> D-Glucono-1,5-lactone 6-phosphate + NADH + H+ (R10907, EC 1.1.1.363). Catalysed by glucose-6-phosphate 1-dehydrogenase: zwf.
Step 2: D-Glucono-1,5-lactone 6-phosphate <=> 6-Phospho-D-gluconate. D-Glucono-1,5-lactone 6-phosphate + H2O <=> 6-Phospho-D-gluconate (R02035, EC 3.1.1.31). Catalysed by 6-phosphogluconolactonase: L6Y89_02330, pgl (L6Y89_06450).
Step 3: 6-Phospho-D-gluconate <=> D-Ribulose 5-phosphate. 6-Phospho-D-gluconate + NADP+ <=> D-Ribulose 5-phosphate + CO2 + NADPH + H+ (R01528, EC 1.1.1.44). Catalysed by 6-phosphogluconate dehydrogenase: gndA (L6Y89_14165). Alternatively: 6-Phospho-D-gluconate + NAD+ <=> D-Ribulose 5-phosphate + CO2 + NADH + H+ (R10221, EC 1.1.1.343). Catalysed by 6-phosphogluconate dehydrogenase: gndA.
Step 4: D-Ribulose 5-phosphate <=> D-Xylulose 5-phosphate (R01529, EC 5.1.3.1). Catalysed by ribulose-phosphate 3-epimerase: rpe (L6Y89_20475).
Step 5: From the product of step 3: D-Ribulose 5-phosphate <=> D-Ribose 5-phosphate. D-Ribose 5-phosphate <=> D-Ribulose 5-phosphate (R01056, EC 5.3.1.6). Catalysed by ribose 5-phosphate isomerase A: rpiA (L6Y89_17945).
Step 6: D-Ribose 5-phosphate + D-Xylulose 5-phosphate <=> Sedoheptulose 7-phosphate + D-Glyceraldehyde 3-phosphate. Sedoheptulose 7-phosphate + D-Glyceraldehyde 3-phosphate <=> D-Ribose 5-phosphate + D-Xylulose 5-phosphate (R01641, EC 2.2.1.1). Catalysed by transketolase: L6Y89_15225, L6Y89_15230, tkt (L6Y89_15705), tkt (L6Y89_17985).
Step 7: Sedoheptulose 7-phosphate + D-Glyceraldehyde 3-phosphate <=> D-Erythrose 4-phosphate + D-Fructose 6-phosphate (R08575, EC 2.2.1.2). Catalysed by transaldolase: tal (L6Y89_03195), tal (L6Y89_15700).
Step 8: D-Erythrose 4-phosphate + D-Xylulose 5-phosphate <=> D-Fructose 6-phosphate + D-Glyceraldehyde 3-phosphate. D-Fructose 6-phosphate + D-Glyceraldehyde 3-phosphate <=> D-Erythrose 4-phosphate + D-Xylulose 5-phosphate (R01067, EC 2.2.1.1). Catalysed by transketolase: L6Y89_15225, L6Y89_15230, tkt.
Step 9: D-Fructose 6-phosphate <=> alpha-D-Glucose 6-phosphate. alpha-D-Glucose 6-phosphate <=> D-Fructose 6-phosphate (R13199, EC 5.3.1.9). Catalysed by glucose-6-phosphate isomerase: pgi (L6Y89_01265).
Step 10: alpha-D-Glucose 6-phosphate <=> beta-D-Glucose 6-phosphate (R02739, EC 5.1.3.15, 5.3.1.9). Catalysed by glucose-6-phosphate 1-epimerase: L6Y89_08575; glucose-6-phosphate isomerase: pgi.

## Valine/isoleucine biosynthesis, pyruvate => valine / 2-oxobutanoate => isoleucine (module M00019, complete in this genome)
Step 1: Pyruvate <=> (S)-2-Acetolactate. (S)-2-Acetolactate + CO2 <=> 2 Pyruvate (R00226, EC 2.2.1.6). Catalysed by acetolactate synthase I/II/III large subunit: ilvB (L6Y89_00160), ilvI (L6Y89_03440), alsS (L6Y89_05545), L6Y89_18000, ilvG (L6Y89_21550); acetolactate synthase I/III small subunit: ilvN (L6Y89_00165), ilvN (L6Y89_03445); acetolactate synthase II small subunit: ilvM (L6Y89_21545).
Step 2: (S)-2-Acetolactate <=> 3-Hydroxy-3-methyl-2-oxobutanoic acid (R05071, EC 1.1.1.86). Catalysed by ketol-acid reductoisomerase: ilvC (L6Y89_21520).
Step 3: 3-Hydroxy-3-methyl-2-oxobutanoic acid => (R)-2,3-Dihydroxy-3-methylbutanoate. (R)-2,3-Dihydroxy-3-methylbutanoate + NADP+ <=> 3-Hydroxy-3-methyl-2-oxobutanoic acid + NADPH + H+ (R04440, EC 1.1.1.86). Catalysed by ketol-acid reductoisomerase: ilvC.
  Alternative to steps 2-3: (S)-2-Acetolactate => (R)-2,3-Dihydroxy-3-methylbutanoate. (R)-2,3-Dihydroxy-3-methylbutanoate + NADP+ <=> (S)-2-Acetolactate + NADPH + H+ (R04439, EC 1.1.1.86). Catalysed by ketol-acid reductoisomerase: ilvC.
Step 4: (R)-2,3-Dihydroxy-3-methylbutanoate <=> 3-Methyl-2-oxobutanoic acid. (R)-2,3-Dihydroxy-3-methylbutanoate <=> 3-Methyl-2-oxobutanoic acid + H2O (R04441, EC 4.2.1.9). Catalysed by dihydroxy-acid dehydratase: ilvD (L6Y89_21535).
Step 5: 3-Methyl-2-oxobutanoic acid <=> L-Valine. L-Valine + 2-Oxoglutarate <=> 3-Methyl-2-oxobutanoic acid + L-Glutamate (R01214, EC 2.6.1.42). Catalysed by branched-chain amino acid aminotransferase: ilvE (L6Y89_21540).
Step 6: New starting compound: 2-Oxobutanoate <=> (S)-2-Aceto-2-hydroxybutanoate. Pyruvate + 2-Oxobutanoate <=> (S)-2-Aceto-2-hydroxybutanoate + CO2 (R08648, EC 2.2.1.6). Catalysed by acetolactate synthase I/II/III large subunit: ilvB, ilvI, alsS, L6Y89_18000, ilvG; acetolactate synthase I/III small subunit: ilvN; acetolactate synthase II small subunit: ilvM.
Step 7: (S)-2-Aceto-2-hydroxybutanoate <=> (R)-3-Hydroxy-3-methyl-2-oxopentanoate (R05069, EC 1.1.1.86). Catalysed by ketol-acid reductoisomerase: ilvC.
Step 8: (R)-3-Hydroxy-3-methyl-2-oxopentanoate => (R)-2,3-Dihydroxy-3-methylpentanoate. (R)-2,3-Dihydroxy-3-methylpentanoate + NADP+ <=> (R)-3-Hydroxy-3-methyl-2-oxopentanoate + NADPH + H+ (R05068, EC 1.1.1.86). Catalysed by ketol-acid reductoisomerase: ilvC.
Step 9: (R)-2,3-Dihydroxy-3-methylpentanoate <=> (S)-3-Methyl-2-oxopentanoic acid. (R)-2,3-Dihydroxy-3-methylpentanoate <=> (S)-3-Methyl-2-oxopentanoic acid + H2O (R05070, EC 4.2.1.9). Catalysed by dihydroxy-acid dehydratase: ilvD.
Step 10: (S)-3-Methyl-2-oxopentanoic acid <=> L-Isoleucine. L-Isoleucine + 2-Oxoglutarate <=> (S)-3-Methyl-2-oxopentanoic acid + L-Glutamate (R02199, EC 2.6.1.42). Catalysed by branched-chain amino acid aminotransferase: ilvE.

## Methionine salvage pathway (module M00034, complete in this genome)
Step 1: L-Methionine <=> S-Adenosyl-L-methionine. Orthophosphate + Diphosphate + S-Adenosyl-L-methionine <=> ATP + L-Methionine + H2O (R00177, EC 2.5.1.6). Catalysed by S-adenosylmethionine synthetase: metK (L6Y89_18090).
Step 2: S-Adenosyl-L-methionine <=> S-Adenosylmethioninamine. S-Adenosyl-L-methionine + H+ <=> S-Adenosylmethioninamine + CO2 (R00178, EC 4.1.1.50). Catalysed by S-adenosylmethionine decarboxylase: speD (L6Y89_03660).
Step 3: S-Adenosylmethioninamine <=> 5'-Methylthioadenosine. S-Adenosylmethioninamine + Putrescine <=> 5'-Methylthioadenosine + Spermidine (R01920, EC 2.5.1.16). Catalysed by spermidine synthase: speE (L6Y89_03665).
Step 4: 5'-Methylthioadenosine <=> 5-Methylthio-D-ribose. 5'-Methylthioadenosine + H2O <=> Adenine + 5-Methylthio-D-ribose (R01401, EC 3.2.2.9). Catalysed by adenosylhomocysteine nucleosidase: mtnN (L6Y89_03815).
Step 5: 5-Methylthio-D-ribose <=> S-Methyl-5-thio-D-ribose 1-phosphate. ATP + 5-Methylthio-D-ribose <=> ADP + S-Methyl-5-thio-D-ribose 1-phosphate (R04143, EC 2.7.1.100). Catalysed by 5-methylthioribose kinase: mtnK (L6Y89_05785).
  Alternative to steps 4-5: 5'-Methylthioadenosine <=> S-Methyl-5-thio-D-ribose 1-phosphate. 5'-Methylthioadenosine + Orthophosphate <=> Adenine + S-Methyl-5-thio-D-ribose 1-phosphate (R01402, EC 2.4.2.28). Catalysed by purine-nucleoside/S-methyl-5'-thioadenosine phosphorylase / adenosine deaminase: pgeF (L6Y89_16395).
Step 6: S-Methyl-5-thio-D-ribose 1-phosphate <=> S-Methyl-5-thio-D-ribulose 1-phosphate (R04420, EC 5.3.1.23). Catalysed by methylthioribose-1-phosphate isomerase: mtnA (L6Y89_05790).
Step 7: S-Methyl-5-thio-D-ribulose 1-phosphate <=> 2,3-Diketo-5-methylthiopentyl-1-phosphate. S-Methyl-5-thio-D-ribulose 1-phosphate <=> 2,3-Diketo-5-methylthiopentyl-1-phosphate + H2O (R07392, EC 4.2.1.109). Catalysed by methylthioribulose-1-phosphate dehydratase: L6Y89_05810.
Step 8: 2,3-Diketo-5-methylthiopentyl-1-phosphate <=> 2-Hydroxy-3-keto-5-methylthiopentenyl-1-phosphate. Reaction R07393. No gene is listed for this step.
Step 9: 2-Hydroxy-3-keto-5-methylthiopentenyl-1-phosphate <=> 1,2-Dihydroxy-5-(methylthio)pent-1-en-3-one. Reaction R07394. No gene is listed for this step.
  Alternative to steps 8-9: 2,3-Diketo-5-methylthiopentyl-1-phosphate <=> 1,2-Dihydroxy-5-(methylthio)pent-1-en-3-one. 2,3-Diketo-5-methylthiopentyl-1-phosphate + H2O <=> 1,2-Dihydroxy-5-(methylthio)pent-1-en-3-one + Orthophosphate (R07395, EC 3.1.3.77). Catalysed by enolase-phosphatase E1: mtnC (L6Y89_05805).
Step 10: 1,2-Dihydroxy-5-(methylthio)pent-1-en-3-one <=> 4-Methylthio-2-oxobutanoic acid. 1,2-Dihydroxy-5-(methylthio)pent-1-en-3-one + Oxygen <=> 4-Methylthio-2-oxobutanoic acid + Formate (R07364, EC 1.13.11.54). Catalysed by 1,2-dihydroxy-3-keto-5-methylthiopentene dioxygenase: L6Y89_05800.
Step 11: 4-Methylthio-2-oxobutanoic acid <=> L-Methionine. 4-Methylthio-2-oxobutanoic acid + L-Glutamate <=> L-Methionine + 2-Oxoglutarate (R07396, EC 2.6.1.57). Catalysed by aromatic-amino-acid transaminase: tyrB (L6Y89_01400).

## Heme biosynthesis, plants and bacteria, glutamate => heme (module M00121, complete in this genome)
Step 1: L-Glutamate <=> L-Glutamyl-tRNA(Glu). tRNA(Glu) + L-Glutamate + ATP <=> L-Glutamyl-tRNA(Glu) + Diphosphate + AMP (R05578, EC 6.1.1.17). Catalysed by glutamyl-tRNA synthetase: gltX (L6Y89_15550).
Step 2: L-Glutamyl-tRNA(Glu) <=> (S)-4-Amino-5-oxopentanoate. L-Glutamyl-tRNA(Glu) + NADPH + H+ <=> (S)-4-Amino-5-oxopentanoate + tRNA(Glu) + NADP+ (R04109, EC 1.2.1.70). Catalysed by glutamyl-tRNA reductase: hemA (L6Y89_12370).
Step 3: (S)-4-Amino-5-oxopentanoate <=> 5-Aminolevulinate. 5-Aminolevulinate <=> (S)-4-Amino-5-oxopentanoate (R02272, EC 5.4.3.8). Catalysed by glutamate-1-semialdehyde 2,1-aminomutase: hemL (L6Y89_03790).
Step 4: 5-Aminolevulinate <=> Porphobilinogen. 2 5-Aminolevulinate <=> Porphobilinogen + 2 H2O (R00036, EC 4.2.1.24). Catalysed by porphobilinogen synthase: hemB (L6Y89_04465).
Step 5: Porphobilinogen <=> Hydroxymethylbilane. 4 Porphobilinogen + H2O <=> Hydroxymethylbilane + 4 Ammonia (R00084, EC 2.5.1.61). Catalysed by hydroxymethylbilane synthase: hemC (L6Y89_00740).
Step 6: Hydroxymethylbilane <=> Uroporphyrinogen III. Hydroxymethylbilane <=> Uroporphyrinogen III + H2O (R03165, EC 4.2.1.75). Catalysed by uroporphyrinogen-III synthase: hemD (L6Y89_00735).
Step 7: Uroporphyrinogen III <=> Coproporphyrinogen III. Uroporphyrinogen III <=> Coproporphyrinogen III + 4 CO2 (R03197, EC 4.1.1.37). Catalysed by uroporphyrinogen decarboxylase: hemE (L6Y89_01150).
Step 8: Coproporphyrinogen III <=> Protoporphyrinogen IX. Coproporphyrinogen III + Oxygen <=> Protoporphyrinogen IX + 2 CO2 + 2 H2O (R03220, EC 1.3.3.3). Catalysed by coproporphyrinogen III oxidase: hemF (L6Y89_15690). Alternatively: Coproporphyrinogen III + 2 S-Adenosyl-L-methionine <=> Protoporphyrinogen IX + 2 CO2 + 2 L-Methionine + 2 5'-Deoxyadenosine (R06895, EC 1.3.98.3). Catalysed by oxygen-independent coproporphyrinogen III oxidase: hemN (L6Y89_22070).
Step 9: Protoporphyrinogen IX <=> Protoporphyrin. Protoporphyrinogen IX + 3 Quinone <=> Protoporphyrin + 3 Hydroquinone (R09489, EC 1.3.5.3). Catalysed by menaquinone-dependent protoporphyrinogen oxidase: hemG (L6Y89_21250).
Step 10: Protoporphyrin <=> Heme. Protoporphyrin + Fe2+ <=> Heme + 2 H+ (R00310, EC 4.98.1.1). Catalysed by protoporphyrin/coproporphyrin ferrochelatase: hemH (L6Y89_05060).

## Histidine biosynthesis, PRPP => histidine (module M00026, complete in this genome)
Step 1: 5-Phospho-alpha-D-ribose 1-diphosphate <=> 1-(5-Phospho-D-ribosyl)-ATP. 1-(5-Phospho-D-ribosyl)-ATP + Diphosphate <=> ATP + 5-Phospho-alpha-D-ribose 1-diphosphate (R01071, EC 2.4.2.17). Catalysed by ATP phosphoribosyltransferase: hisG (L6Y89_14110).
Step 2: 1-(5-Phospho-D-ribosyl)-ATP <=> Phosphoribosyl-AMP. 1-(5-Phospho-D-ribosyl)-ATP + H2O <=> Phosphoribosyl-AMP + Diphosphate (R04035, EC 3.6.1.31). Catalysed by phosphoribosyl-AMP cyclohydrolase / phosphoribosyl-ATP pyrophosphohydrolase: hisIE (L6Y89_14145).
Step 3: Phosphoribosyl-AMP <=> 5-(5-Phospho-D-ribosylaminoformimino)-1-(5-phosphoribosyl)-imidazole-4-carboxamide. Phosphoribosyl-AMP + H2O <=> 5-(5-Phospho-D-ribosylaminoformimino)-1-(5-phosphoribosyl)-imidazole-4-carboxamide (R04037, EC 3.5.4.19). Catalysed by phosphoribosyl-AMP cyclohydrolase / phosphoribosyl-ATP pyrophosphohydrolase: hisIE.
Step 4: 5-(5-Phospho-D-ribosylaminoformimino)-1-(5-phosphoribosyl)-imidazole-4-carboxamide <=> N-(5'-Phospho-D-1'-ribulosylformimino)-5-amino-1-(5''-phospho-D-ribosyl)-4-imidazolecarboxamide (R04640, EC 5.3.1.16). Catalysed by phosphoribosylformimino-5-aminoimidazole carboxamide ribotide isomerase: hisA (L6Y89_14135).
Step 5: N-(5'-Phospho-D-1'-ribulosylformimino)-5-amino-1-(5''-phospho-D-ribosyl)-4-imidazolecarboxamide <=> D-erythro-1-(Imidazol-4-yl)glycerol 3-phosphate. N-(5'-Phospho-D-1'-ribulosylformimino)-5-amino-1-(5''-phospho-D-ribosyl)-4-imidazolecarboxamide + L-Glutamine <=> D-erythro-1-(Imidazol-4-yl)glycerol 3-phosphate + 1-(5'-Phosphoribosyl)-5-amino-4-imidazolecarboxamide + L-Glutamate (R04558, EC 4.3.2.10). Catalysed by imidazole glycerol-phosphate synthase subunit HisF: hisF (L6Y89_14140); imidazole glycerol-phosphate synthase subunit HisH: hisH (L6Y89_14130).
Step 6: D-erythro-1-(Imidazol-4-yl)glycerol 3-phosphate <=> 3-(Imidazol-4-yl)-2-oxopropyl phosphate. D-erythro-1-(Imidazol-4-yl)glycerol 3-phosphate <=> 3-(Imidazol-4-yl)-2-oxopropyl phosphate + H2O (R03457, EC 4.2.1.19). Catalysed by imidazoleglycerol-phosphate dehydratase / histidinol-phosphatase: hisB (L6Y89_14125).
Step 7: 3-(Imidazol-4-yl)-2-oxopropyl phosphate <=> L-Histidinol phosphate. L-Histidinol phosphate + 2-Oxoglutarate <=> 3-(Imidazol-4-yl)-2-oxopropyl phosphate + L-Glutamate (R03243, EC 2.6.1.9). Catalysed by histidinol-phosphate aminotransferase: hisC (L6Y89_14120).
Step 8: L-Histidinol phosphate <=> L-Histidinol. L-Histidinol phosphate + H2O <=> L-Histidinol + Orthophosphate (R03013, EC 3.1.3.15). Catalysed by imidazoleglycerol-phosphate dehydratase / histidinol-phosphatase: hisB.
Step 9: L-Histidinol <=> L-Histidinal. L-Histidinol + NAD+ <=> L-Histidinal + NADH + H+ (R03012, EC 1.1.1.23). Catalysed by histidinol dehydrogenase: hisD (L6Y89_14115).
Step 10: L-Histidinal <=> L-Histidine. L-Histidinal + H2O + NAD+ <=> L-Histidine + NADH + H+ (R01163, EC 1.1.1.23). Catalysed by histidinol dehydrogenase: hisD.

## KDO2-lipid A biosynthesis, Raetz pathway, LpxL-LpxM type (module M00060, complete in this genome)
Step 1: UDP-N-acetyl-alpha-D-glucosamine <=> UDP-3-O-(3-hydroxytetradecanoyl)-N-acetylglucosamine. (3R)-3-Hydroxytetradecanoyl-[acyl-carrier protein] + UDP-N-acetyl-alpha-D-glucosamine <=> Acyl-carrier protein + UDP-3-O-(3-hydroxytetradecanoyl)-N-acetylglucosamine (R04567, EC 2.3.1.129). Catalysed by UDP-N-acetylglucosamine acyltransferase: lpxA (L6Y89_03915).
Step 2: UDP-3-O-(3-hydroxytetradecanoyl)-N-acetylglucosamine <=> UDP-3-O-(3-hydroxytetradecanoyl)-D-glucosamine. UDP-3-O-(3-hydroxytetradecanoyl)-N-acetylglucosamine + H2O <=> UDP-3-O-(3-hydroxytetradecanoyl)-D-glucosamine + Acetate (R04587, EC 3.5.1.108). Catalysed by UDP-3-O-[3-hydroxymyristoyl] N-acetylglucosamine deacetylase: lpxC (L6Y89_03530).
Step 3: UDP-3-O-(3-hydroxytetradecanoyl)-D-glucosamine <=> UDP-2,3-bis(3-hydroxytetradecanoyl)glucosamine. UDP-3-O-(3-hydroxytetradecanoyl)-D-glucosamine + (3R)-3-Hydroxytetradecanoyl-[acyl-carrier protein] <=> UDP-2,3-bis(3-hydroxytetradecanoyl)glucosamine + Acyl-carrier protein (R04550, EC 2.3.1.191). Catalysed by UDP-3-O-[3-hydroxymyristoyl] glucosamine N-acyltransferase: lpxD (L6Y89_03905).
Step 4: UDP-2,3-bis(3-hydroxytetradecanoyl)glucosamine <=> Lipid X. UDP-2,3-bis(3-hydroxytetradecanoyl)glucosamine + H2O <=> UMP + Lipid X (R04549, EC 3.6.1.54). Catalysed by UDP-2,3-diacylglucosamine hydrolase: lpxH (L6Y89_05175).
Step 5: UDP-2,3-bis(3-hydroxytetradecanoyl)glucosamine + Lipid X <=> Lipid A disaccharide. UDP-2,3-bis(3-hydroxytetradecanoyl)glucosamine + Lipid X <=> UDP + Lipid A disaccharide (R04606, EC 2.4.1.182). Catalysed by lipid-A-disaccharide synthase: lpxB (L6Y89_03920).
Step 6: Lipid A disaccharide <=> 2,3,2'3'-Tetrakis(3-hydroxytetradecanoyl)-D-glucosaminyl-1,6-beta-D-glucosamine 1,4'-bisphosphate. ATP + Lipid A disaccharide <=> ADP + 2,3,2'3'-Tetrakis(3-hydroxytetradecanoyl)-D-glucosaminyl-1,6-beta-D-glucosamine 1,4'-bisphosphate (R04657, EC 2.7.1.130). Catalysed by tetraacyldisaccharide 4'-kinase: lpxK (L6Y89_07365).
Step 7: 2,3,2'3'-Tetrakis(3-hydroxytetradecanoyl)-D-glucosaminyl-1,6-beta-D-glucosamine 1,4'-bisphosphate <=> 3-Deoxy-D-manno-octulosonyl-lipid IV(A). 2,3,2'3'-Tetrakis(3-hydroxytetradecanoyl)-D-glucosaminyl-1,6-beta-D-glucosamine 1,4'-bisphosphate + CMP-3-deoxy-D-manno-octulosonate <=> 3-Deoxy-D-manno-octulosonyl-lipid IV(A) + CMP (R04658, EC 2.4.99.12). Catalysed by 3-deoxy-D-manno-octulosonic-acid transferase: waaA (L6Y89_00490).
Step 8: 3-Deoxy-D-manno-octulosonyl-lipid IV(A) <=> KDO2-lipid IVA. 3-Deoxy-D-manno-octulosonyl-lipid IV(A) + CMP-3-deoxy-D-manno-octulosonate <=> KDO2-lipid IVA + CMP (R05074, EC 2.4.99.13). Catalysed by 3-deoxy-D-manno-octulosonic-acid transferase: waaA.
Step 9: KDO2-lipid IVA <=> Lauroyl-KDO2-lipid IV(A). Dodecanoyl-[acyl-carrier protein] + KDO2-lipid IVA <=> Lauroyl-KDO2-lipid IV(A) + Acyl-carrier protein (R05146, EC 2.3.1.241). Catalysed by Kdo2-lipid IVA lauroyltransferase/acyltransferase: L6Y89_08080.
Step 10: Lauroyl-KDO2-lipid IV(A) <=> KDO2-lipid A. Tetradecanoyl-[acp] + Lauroyl-KDO2-lipid IV(A) <=> KDO2-lipid A + Acyl-carrier protein (R05075, EC 2.3.1.243). Catalysed by lauroyl-Kdo2-lipid IVA myristoyltransferase: lpxM (L6Y89_13015).

## Glycolysis (Embden-Meyerhof pathway), glucose => pyruvate (module M00001, complete in this genome)
Step 1: alpha-D-Glucose <=> alpha-D-Glucose 6-phosphate. ATP + alpha-D-Glucose <=> ADP + alpha-D-Glucose 6-phosphate (R01786, EC 2.7.1.2). Catalysed by glucokinase: glk (L6Y89_15490).
Step 2: alpha-D-Glucose 6-phosphate <=> D-Fructose 6-phosphate. Reaction R13199 (pgi), as in step 9 of module M00004.
Step 3: D-Fructose 6-phosphate <=> D-Fructose 1,6-bisphosphate. ATP + D-Fructose 6-phosphate <=> ADP + D-Fructose 1,6-bisphosphate (R00756, EC 2.7.1.11). Catalysed by 6-phosphofructokinase 1: pfkA (L6Y89_21805); 6-phosphofructokinase 2: pfkB (L6Y89_08820).
Step 4: D-Fructose 1,6-bisphosphate <=> Glycerone phosphate + D-Glyceraldehyde 3-phosphate (R01068, EC 4.1.2.13). Catalysed by fructose-bisphosphate aldolase, class II: L6Y89_01530, fbaA (L6Y89_17970); fructose-bisphosphate aldolase, class I: fbaB (L6Y89_14435).
Step 5: Glycerone phosphate <=> D-Glyceraldehyde 3-phosphate. D-Glyceraldehyde 3-phosphate <=> Glycerone phosphate (R01015, EC 5.3.1.1). Catalysed by triosephosphate isomerase (TIM): tpiA (L6Y89_21785).
Step 6: D-Glyceraldehyde 3-phosphate <=> 3-Phospho-D-glyceroyl phosphate. D-Glyceraldehyde 3-phosphate + Orthophosphate + NAD+ <=> 3-Phospho-D-glyceroyl phosphate + NADH + H+ (R01061, EC 1.2.1.12). Catalysed by glyceraldehyde 3-phosphate dehydrogenase (phosphorylating): gapA (L6Y89_08580), gap (L6Y89_10410), gap (L6Y89_12640).
Step 7: 3-Phospho-D-glyceroyl phosphate <=> 3-Phospho-D-glycerate. ATP + 3-Phospho-D-glycerate <=> ADP + 3-Phospho-D-glyceroyl phosphate (R01512, EC 2.7.2.3). Catalysed by phosphoglycerate kinase: pgk (L6Y89_17975).
Step 8: 3-Phospho-D-glycerate <=> 2-Phospho-D-glycerate. 2-Phospho-D-glycerate <=> 3-Phospho-D-glycerate (R01518, EC 5.4.2.11, 5.4.2.12). Catalysed by 2,3-bisphosphoglycerate-dependent phosphoglycerate mutase: gpmA (L6Y89_06390); 2,3-bisphosphoglycerate-independent phosphoglycerate mutase: gpmM (L6Y89_00580); 2,3-bisphosphoglycerate-dependent phosphoglycerate mutase: gpmB (L6Y89_03115).
Step 9: 2-Phospho-D-glycerate <=> Phosphoenolpyruvate. 2-Phospho-D-glycerate <=> Phosphoenolpyruvate + H2O (R00658, EC 4.2.1.11). Catalysed by enolase 1/2/3: eno (L6Y89_17265).
Step 10: Phosphoenolpyruvate <=> Pyruvate. ATP + Pyruvate <=> ADP + Phosphoenolpyruvate (R00200, EC 2.7.1.40). Catalysed by pyruvate kinase: pykF (L6Y89_09110), pyk (L6Y89_13010).

## Lysine biosynthesis, succinyl-DAP pathway, aspartate => lysine (module M00016, complete in this genome)
Step 1: L-Aspartate <=> 4-Phospho-L-aspartate. ATP + L-Aspartate <=> ADP + 4-Phospho-L-aspartate (R00480, EC 2.7.2.4). Catalysed by aspartate kinase: lysC (L6Y89_01260); bifunctional aspartokinase / homoserine dehydrogenase 1: thrA (L6Y89_03165); bifunctional aspartokinase / homoserine dehydrogenase 2: L6Y89_21695.
Step 2: 4-Phospho-L-aspartate <=> L-Aspartate 4-semialdehyde. L-Aspartate 4-semialdehyde + Orthophosphate + NADP+ <=> 4-Phospho-L-aspartate + NADPH + H+ (R02291, EC 1.2.1.11). Catalysed by aspartate-semialdehyde dehydrogenase: asd (L6Y89_20675).
Step 3: L-Aspartate 4-semialdehyde <=> (2S,4S)-4-Hydroxy-2,3,4,5-tetrahydrodipicolinate. L-Aspartate 4-semialdehyde + Pyruvate <=> (2S,4S)-4-Hydroxy-2,3,4,5-tetrahydrodipicolinate + H2O (R10147, EC 4.3.3.7). Catalysed by 4-hydroxy-tetrahydrodipicolinate synthase: L6Y89_10715, dapA (L6Y89_15780).
Step 4: (2S,4S)-4-Hydroxy-2,3,4,5-tetrahydrodipicolinate <=> 2,3,4,5-Tetrahydrodipicolinate. 2,3,4,5-Tetrahydrodipicolinate + NAD+ + H2O <=> (2S,4S)-4-Hydroxy-2,3,4,5-tetrahydrodipicolinate + NADH + H+ (R04198, EC 1.17.1.8). Catalysed by 4-hydroxy-tetrahydrodipicolinate reductase: dapB (L6Y89_03270). Alternatively: 2,3,4,5-Tetrahydrodipicolinate + NADP+ + H2O <=> (2S,4S)-4-Hydroxy-2,3,4,5-tetrahydrodipicolinate + NADPH + H+ (R04199, EC 1.17.1.8). Catalysed by 4-hydroxy-tetrahydrodipicolinate reductase: dapB.
Step 5: 2,3,4,5-Tetrahydrodipicolinate <=> N-Succinyl-2-L-amino-6-oxoheptanedioate. Succinyl-CoA + 2,3,4,5-Tetrahydrodipicolinate + H2O <=> CoA + N-Succinyl-2-L-amino-6-oxoheptanedioate (R04365, EC 2.3.1.117). Catalysed by 2,3,4,5-tetrahydropyridine-2,6-dicarboxylate N-succinyltransferase: dapD (L6Y89_03840).
Step 6: N-Succinyl-2-L-amino-6-oxoheptanedioate <=> N-Succinyl-LL-2,6-diaminoheptanedioate. N-Succinyl-LL-2,6-diaminoheptanedioate + 2-Oxoglutarate <=> N-Succinyl-2-L-amino-6-oxoheptanedioate + L-Glutamate (R04475, EC 2.6.1.17). Catalysed by acetylornithine/N-succinyldiaminopimelate aminotransferase: L6Y89_20415.
Step 7: N-Succinyl-LL-2,6-diaminoheptanedioate <=> LL-2,6-Diaminoheptanedioate. N-Succinyl-LL-2,6-diaminoheptanedioate + H2O <=> Succinate + LL-2,6-Diaminoheptanedioate (R02734, EC 3.5.1.18). Catalysed by succinyl-diaminopimelate desuccinylase: dapE (L6Y89_15745).
Step 8: LL-2,6-Diaminoheptanedioate <=> meso-2,6-Diaminoheptanedioate (R02735, EC 5.1.1.7). Catalysed by diaminopimelate epimerase: dapF (L6Y89_00760).
Step 9: meso-2,6-Diaminoheptanedioate <=> L-Lysine. meso-2,6-Diaminoheptanedioate <=> L-Lysine + CO2 (R00451, EC 4.1.1.20). Catalysed by diaminopimelate decarboxylase: lysA (L6Y89_17545).

## Methionine biosynthesis, aspartate => homoserine => methionine (module M00017, complete in this genome)
Step 1: L-Aspartate <=> 4-Phospho-L-aspartate. Reaction R00480 (lysC, thrA, L6Y89_21695), as in step 1 of module M00016.
Step 2: 4-Phospho-L-aspartate <=> L-Aspartate 4-semialdehyde. Reaction R02291 (asd), as in step 2 of module M00016.
Step 3: L-Aspartate 4-semialdehyde <=> L-Homoserine. L-Homoserine + NAD+ <=> L-Aspartate 4-semialdehyde + NADH + H+ (R01773, EC 1.1.1.3). Catalysed by bifunctional aspartokinase / homoserine dehydrogenase 1: thrA; bifunctional aspartokinase / homoserine dehydrogenase 2: L6Y89_21695. Alternatively: L-Homoserine + NADP+ <=> L-Aspartate 4-semialdehyde + NADPH + H+ (R01775, EC 1.1.1.3). Catalysed by bifunctional aspartokinase / homoserine dehydrogenase 1: thrA; bifunctional aspartokinase / homoserine dehydrogenase 2: L6Y89_21695.
Step 4: L-Homoserine <=> O-Succinyl-L-homoserine. Succinyl-CoA + L-Homoserine <=> CoA + O-Succinyl-L-homoserine (R01777, EC 2.3.1.46). Catalysed by homoserine O-succinyltransferase/O-acetyltransferase: metA (L6Y89_01200).
Step 5: O-Succinyl-L-homoserine <=> L-Cystathionine. O-Succinyl-L-homoserine + L-Cysteine <=> L-Cystathionine + Succinate (R03260, EC 2.5.1.48). Catalysed by cystathionine gamma-synthase: metB (L6Y89_21700).
Step 6: From the product of step 3: L-Homoserine <=> O-Phospho-L-homoserine. ATP + L-Homoserine <=> ADP + O-Phospho-L-homoserine (R01771, EC 2.7.1.39). Catalysed by homoserine kinase: thrB (L6Y89_03170).
Step 7: O-Phospho-L-homoserine <=> L-Cystathionine. Reaction R13363. No gene is listed for this step.
Step 8: L-Cystathionine <=> L-Homocysteine. L-Cystathionine + H2O <=> L-Homocysteine + Ammonia + Pyruvate (R01286, EC 4.4.1.13). Catalysed by cysteine-S-conjugate beta-lyase: metC (L6Y89_18415); cysteine-S-conjugate beta-lyase: L6Y89_09435.
Step 9: L-Homocysteine <=> L-Methionine. 5-Methyltetrahydrofolate + L-Homocysteine <=> Tetrahydrofolate + L-Methionine (R00946, EC 2.1.1.13). Catalysed by 5-methyltetrahydrofolate--homocysteine methyltransferase: metH (L6Y89_01225). Alternatively: 5-Methyltetrahydropteroyltri-L-glutamate + L-Homocysteine <=> Tetrahydropteroyltri-L-glutamate + L-Methionine (R04405, EC 2.1.1.14). Catalysed by 5-methyltetrahydropteroyltriglutamate--homocysteine methyltransferase: metE (L6Y89_00845), L6Y89_10345.

## Pimeloyl-ACP biosynthesis, BioC-BioH pathway, malonyl-ACP => pimeloyl-ACP (module M00572, complete in this genome)
Step 1: Malonyl-[acyl-carrier protein] <=> Malonyl-[acp] methyl ester. S-Adenosyl-L-methionine + Malonyl-[acyl-carrier protein] <=> S-Adenosyl-L-homocysteine + Malonyl-[acp] methyl ester (R09543, EC 2.1.1.197). Catalysed by malonyl-CoA O-methyltransferase: bioC (L6Y89_06505).
Step 2: Malonyl-[acp] methyl ester <=> 3-Ketoglutaryl-[acp] methyl ester. Malonyl-[acp] methyl ester + Malonyl-[acyl-carrier protein] <=> 3-Ketoglutaryl-[acp] methyl ester + CO2 + Acyl-carrier protein (R10115, EC 2.3.1.179, 2.3.1.41). Catalysed by 3-oxoacyl-[acyl-carrier-protein] synthase I: fabB, L6Y89_20960; 3-oxoacyl-[acyl-carrier-protein] synthase II: fabF, L6Y89_20975.
Step 3: 3-Ketoglutaryl-[acp] methyl ester <=> 3-Hydroxyglutaryl-[acp] methyl ester. 3-Ketoglutaryl-[acp] methyl ester + NADPH + H+ <=> 3-Hydroxyglutaryl-[acp] methyl ester + NADP+ (R10116, EC 1.1.1.100). Catalysed by 3-oxoacyl-[acyl-carrier protein] reductase: L6Y89_05755, fabG, L6Y89_09950, L6Y89_20970.
Step 4: 3-Hydroxyglutaryl-[acp] methyl ester <=> Enoylglutaryl-[acp] methyl ester. 3-Hydroxyglutaryl-[acp] methyl ester <=> Enoylglutaryl-[acp] methyl ester + H2O (R10117, EC 4.2.1.59). Catalysed by 3-hydroxyacyl-[acyl-carrier-protein] dehydratase: fabZ.
Step 5: Enoylglutaryl-[acp] methyl ester <=> Glutaryl-[acp] methyl ester. Enoylglutaryl-[acp] methyl ester + NADPH + H+ <=> Glutaryl-[acp] methyl ester + NADP+ (R10118, EC 1.3.1.10). Catalysed by enoyl-[acyl-carrier protein] reductase I: fabI.
Step 6: Glutaryl-[acp] methyl ester <=> 3-Ketopimeloyl-[acp] methyl ester. Glutaryl-[acp] methyl ester + Malonyl-[acyl-carrier protein] <=> 3-Ketopimeloyl-[acp] methyl ester + CO2 + Acyl-carrier protein (R10119, EC 2.3.1.179, 2.3.1.41). Catalysed by 3-oxoacyl-[acyl-carrier-protein] synthase I: fabB, L6Y89_20960; 3-oxoacyl-[acyl-carrier-protein] synthase II: fabF, L6Y89_20975.
Step 7: 3-Ketopimeloyl-[acp] methyl ester <=> 3-Hydroxypimeloyl-[acp] methyl ester. 3-Ketopimeloyl-[acp] methyl ester + NADPH + H+ <=> 3-Hydroxypimeloyl-[acp] methyl ester + NADP+ (R10120, EC 1.1.1.100). Catalysed by 3-oxoacyl-[acyl-carrier protein] reductase: L6Y89_05755, fabG, L6Y89_09950, L6Y89_20970.
Step 8: 3-Hydroxypimeloyl-[acp] methyl ester <=> Enoylpimeloyl-[acp] methyl ester. 3-Hydroxypimeloyl-[acp] methyl ester <=> Enoylpimeloyl-[acp] methyl ester + H2O (R10121, EC 4.2.1.59). Catalysed by 3-hydroxyacyl-[acyl-carrier-protein] dehydratase: fabZ.
Step 9: Enoylpimeloyl-[acp] methyl ester <=> Pimeloyl-[acyl-carrier protein] methyl ester. Enoylpimeloyl-[acp] methyl ester + NADPH + H+ <=> Pimeloyl-[acyl-carrier protein] methyl ester + NADP+ (R10122, EC 1.3.1.10). Catalysed by enoyl-[acyl-carrier protein] reductase I: fabI.
